# Naphthalene degradation - Escherichia coli O83:H1 NRG 857C (AIEC)
KEGG pathway eln00626
Organism: Escherichia coli O83:H1 NRG 857C (AIEC) (Prokaryotes > Bacteria > Enterobacteria > Escherichia)
The steps and any description are KEGG's general ones. This genome's genes are matched to them by orthology.
Class: Metabolism > Xenobiotics biodegradation and metabolism

[Reactions]
  1-Hydroxymethylnaphthalene => 1-Naphthaldehyde. 1-Hydroxymethylnaphthalene + NAD+ <=> 1-Naphthaldehyde + NADH + H+ (R06917, EC 1.1.1.1). Catalysed by S-(hydroxymethyl)glutathione dehydrogenase / alcohol dehydrogenase: NRG857_01685; acetaldehyde dehydrogenase / alcohol dehydrogenase: NRG857_06370; alcohol dehydrogenase, propanol-preferring: NRG857_07330; alcohol dehydrogenase: NRG857_17860.
  (2-Naphthyl)methanol => 2-Naphthaldehyde. (2-Naphthyl)methanol + NAD+ <=> 2-Naphthaldehyde + NADH + H+ (R06927, EC 1.1.1.1). Catalysed by S-(hydroxymethyl)glutathione dehydrogenase / alcohol dehydrogenase: NRG857_01685; acetaldehyde dehydrogenase / alcohol dehydrogenase: NRG857_06370; alcohol dehydrogenase, propanol-preferring: NRG857_07330; alcohol dehydrogenase: NRG857_17860.
